Novobiocin biosynthesis - Campylobacter jejuni subsp. jejuni 00-2538
KEGG pathway cjeu00401
Organism: Campylobacter jejuni subsp. jejuni 00-2538 (Prokaryotes > Bacteria > Campylobacterota > Campylobacter)
Derived from the reference map by orthology, which does not show that the pathway is active here.
Class: Metabolism > Biosynthesis of other secondary metabolites

Reactions
L-Tyrosine <=> 3-(4-Hydroxyphenyl)pyruvate. L-Tyrosine + 2-Oxoglutarate <=> 3-(4-Hydroxyphenyl)pyruvate + L-Glutamate (R00734, EC 2.6.1.1, 2.6.1.9). Catalysed by aspartate aminotransferase: N565_00785; histidinol-phosphate aminotransferase: N565_00352, N565_02460.
Prephenate => 3-(4-Hydroxyphenyl)pyruvate. Prephenate + NAD+ <=> 3-(4-Hydroxyphenyl)pyruvate + CO2 + NADH + H+ (R01728, EC 1.3.1.12). Catalysed by prephenate dehydrogenase: N565_00122.
